Bacterial chemotaxis - Bacillus sp. 1NLA3E
KEGG pathway baci02030
Organism: Bacillus sp. 1NLA3E (Prokaryotes > Bacteria > Bacilli > Bacillus)
The steps and any description are KEGG's general ones. This genome's genes are matched to them by orthology.
Class: Cellular Processes > Cell motility

Interactions and regulation (reference wiring, genes placed by orthology)
Key: -> activation, -| inhibition, => induced expression, =| repressed expression, --- binding, -+- dissociation, ..> indirect effect, -/- lost interaction, ... state change.
B1NLA3E_18255 [cheA] -> B1NLA3E_01150 [cheY]/B1NLA3E_07005 [cheY]/B1NLA3E_18260 [cheY]; B1NLA3E_18290 [cheB] (phosphorylation)
B1NLA3E_18290 [cheB] -> B1NLA3E_02430 [mcp]/B1NLA3E_18240 [mcp]/B1NLA3E_20720 [mcp] (demethylation, inhibition)
B1NLA3E_02430 [mcp]/B1NLA3E_18240 [mcp]/B1NLA3E_20720 [mcp] -> the complex of B1NLA3E_18245 [cheW]/B1NLA3E_18250 [cheW] + B1NLA3E_18255 [cheA]
B1NLA3E_01150 [cheY]/B1NLA3E_07005 [cheY]/B1NLA3E_18260 [cheY] ..> the complex of B1NLA3E_18265 [fliN] + fliM + fliG
the complex of B1NLA3E_18265 [fliN] + fliM + fliG ..> the complex of B1NLA3E_18300 [motA] + B1NLA3E_18305 [motB]
B1NLA3E_18295 [cheR] -> B1NLA3E_02430 [mcp]/B1NLA3E_18240 [mcp]/B1NLA3E_20720 [mcp] (methylation, inhibition)
B1NLA3E_18265 [fliN] -| B1NLA3E_01150 [cheY]/B1NLA3E_07005 [cheY]/B1NLA3E_18260 [cheY] (dephosphorylation)
D-Ribose -> B1NLA3E_03210 [rbsB]

Genes
B1NLA3E_02430: methyl-accepting chemotaxis sensory transducer [K03406]
B1NLA3E_18240: methyl-accepting chemotaxis sensory transducer [K03406]
B1NLA3E_20720: methyl-accepting chemotaxis sensory transducer [K03406]
B1NLA3E_03210: periplasmic binding protein/LacI transcriptional regulator [K10439]
B1NLA3E_18255: two-component sensor histidine kinase [K03407; EC 2.7.13.3]
B1NLA3E_18245: CheW protein [K03408]
B1NLA3E_18250: CheW protein [K03408]
B1NLA3E_01150: response regulator receiver protein [K03413]
B1NLA3E_07005: chemotaxis protein CheY [K03413]
B1NLA3E_18260: response regulator receiver protein [K03413]
B1NLA3E_18290: response regulator receiver modulated CheB methylesterase [K03412; EC 3.1.1.61, 3.5.1.44]
B1NLA3E_18295: chemotaxis protein CheR [K00575; EC 2.1.1.80]
fliG (B1NLA3E_18125): flagellar motor switch protein G [K02410]
fliM (B1NLA3E_18270): flagellar motor switch protein FliM [K02416]
B1NLA3E_18265: flagellar motor switch protein [K02417]
B1NLA3E_18300: flagellar motor protein MotA [K02556]
B1NLA3E_18305: OmpA/MotB domain-containing protein [K02557]
